miBC2022_Pumilibacter_muris_CLA_AA_M08-draft (thh32/MiMiC2): 6-hydroxymethyl-dihydropterin diphosphate biosynthesis IV (Plasmodium)
Organism: an organism or community that the file does not name
5 reactions and 1 gene.

1. GTP 7,8-8,9-dihydrolase (rxn00299_c0), EC 3.5.4.16
   H2O + GTP => 2 H+ + Formate + 7,8-Dihydroneopterin 3'-triphosphate  (cytosol)
   Genes: NODE_3_length_264418_cov_367.729160_136837_136277

2. formamidopyrimidine nucleoside triphosphate amidohydrolase (rxn03419_c0), EC 3.5.4.16
   H2O + Formamidopyrimidine nucleoside triphosphate <=> H+ + Formate + 2,5-Diaminopyrimidine nucleoside triphosphate  (cytosol)
   Genes: NODE_3_length_264418_cov_367.729160_136837_136277

3. 2,5-Diaminopyrimidine nucleoside triphosphate mutase (rxn03421_c0), EC 3.5.4.16
   2,5-Diaminopyrimidine nucleoside triphosphate <=> 2,5-Diamino-6-(5'-triphosphoryl-3',4'-trihydroxy-2'-oxopentyl)- amino-4-oxopyrimidine  (cytosol)
   Genes: NODE_3_length_264418_cov_367.729160_136837_136277

4. 2-Amino-4-hydroxy-6-(erythro-1,2,3-trihydroxypropyl) dihydropteridine triphosphate hydrolase (rxn03174_c0), EC 3.5.4.16
   2,5-Diamino-6-(5'-triphosphoryl-3',4'-trihydroxy-2'-oxopentyl)- amino-4-oxopyrimidine => H2O + 7,8-Dihydroneopterin 3'-triphosphate  (cytosol)
   Genes: NODE_3_length_264418_cov_367.729160_136837_136277

5. GTP 8,9-hydrolase (rxn00302_c0), EC 3.5.4.16
   H2O + GTP => H+ + Formamidopyrimidine nucleoside triphosphate  (cytosol)
   Genes: NODE_3_length_264418_cov_367.729160_136837_136277